ethylene biosynthesis V (engineered) in an organism or community that the file does not name
Subsystem of output_orthofinder_from_HS (PaulineGHG/aucomana), a genome-scale metabolic model of an organism or community that the file does not name. It holds 7 reactions and 8 genes.

1. phosphopyruvate hydratase
   2-phospho-D-glycerate <-> H2O + phosphoenolpyruvate  (cytosol)
   Genes: EC042_2978

2. phosphoenolpyruvate carboxylase
   phosphoenolpyruvate + hydrogencarbonate -> phosphate + oxaloacetate  (cytosol)
   Genes: EC042_4331

3. citrate (Si)-synthase
   acetyl-CoA + H2O + oxaloacetate -> citrate + coenzyme A + H+  (cytosol)
   Genes: EC042_0737

4. aconitate hydratase 1
   citrate <-> cis-aconitate + H2O  (cytosol)
   Genes: (EC042_0117) or (EC042_1401)

5. cis-aconitate hydratase
   cis-aconitate + H2O <-> D-threo-isocitrate  (cytosol)
   Genes: (EC042_0117) or (EC042_1401)

6. isocitrate dehydrogenase, NADP-dependent
   D-threo-isocitrate + NADP+ <-> 2-oxoglutarate + CO2 + NADPH  (cytosol)
   Genes: EC042_1207

7. 2,3-bisphosphoglycerate-independent phosphoglycerate mutase
   2-phospho-D-glycerate <-> 3-phospho-D-glycerate  (cytosol)
   Genes: (EC042_3922) or (EC042_0775)

Genes: EC042_2978, EC042_3922, EC042_0775, EC042_0117, EC042_1401, EC042_0737, EC042_1207, EC042_4331